One subsystem of ModelinRefCondition_gdp_c (bgoli/cbmpy-dev), a genome-scale metabolic model of an organism or community that the file does not name: 12 reactions.
The model file names no subsystems; reactions are grouped by the subsystem or pathway that their identifiers have in BiGG, VMH, KEGG or MetaCyc, so a group may be only a fragment of its pathway.

1. 2-amino-4-hydroxy-6-hydroxymethyldihydropteridine diphosphokinase
   ATP + 2-Amino-4-hydroxy-6-hydroxymethyl-7,8-dihydropteridine => H+ + AMP + 2-Amino-4-hydroxy-6-hydroxymethyl-7,8-dihydropteridine diphosphate  (cytosol)

2. dihydropteroate synthase, EC 2.5.1.15
   2-Amino-4-hydroxy-6-hydroxymethyl-7,8-dihydropteridine diphosphate + 4-Aminobenzoate => Diphosphate + Dihydropteroate  (cytosol)

3. aminomethyltransferase
   H+ + 5-Formyltetrahydrofolate <=> H2O + 5,10-Methenyltetrahydrofolate  (cytosol)

4. methenyltetrahydrofolate cyclohydrolase, EC 1.5.1.15, 3.5.4.9
   H2O + 5,10-Methenyltetrahydrofolate <=> H+ + 10-Formyltetrahydrofolate  (cytosol)

5. formyltetrahydrofolate deformylase, EC 3.5.1.10
   H2O + 10-Formyltetrahydrofolate => H+ + 5,6,7,8-Tetrahydrofolate + Formate  (cytosol)

6. formate-tetrahydrofolate ligase, EC 6.3.4.3
   ATP + 5,6,7,8-Tetrahydrofolate + Formate => ADP + Phosphate + 10-Formyltetrahydrofolate  (cytosol)

7. Glycine Cleavage System, EC 1.4.4.2, 1.8.1.4, 2.1.2.10
   NAD+ + 5,6,7,8-Tetrahydrofolate + Glycine => NADH + CO2 + Ammonium + 5,10-Methylenetetrahydrofolate  (cytosol)

8. 5,10-methylenetetrahydrofolate reductase (NADH), EC 1.5.1.20
   2 H+ + NADH + 5,10-Methylenetetrahydrofolate => NAD+ + 5-Methyltetrahydrofolate  (cytosol)

9. methylenetetrahydrofolate dehydrogenase (NADP), EC 1.5.1.5
   NADP+ + 5,10-Methylenetetrahydrofolate => NADPH + 5,10-Methenyltetrahydrofolate  (cytosol)

10. methylenetetrahydrofolate dehydrogenase (NAD), EC 1.5.1.15
   NAD+ + 5,10-Methylenetetrahydrofolate => NADH + 5,10-Methenyltetrahydrofolate  (cytosol)

11. Tetrahydrofolate_L-glutamate gamma-ligase (ADP-forming), EC 6.3.2.17
   ATP + L-Glutamate + 5,6,7,8-Tetrahydrofolate <=> ADP + H+ + Phosphate + Tetrahydrofolyl-[Glu](2)  (cytosol)

12. Glycolaldehyde dehydrogenase, EC 1.2.1.21
   NAD+ + H2O + Glycolaldehyde => 2 H+ + NADH + Glycolate  (cytosol)

Subsystem: Folate Metabolism